Pentose phosphate pathway in Listeria monocytogenes
Subsystem of Listeria_monocytogenes_SLCC_2378 (opencobra/cobratoolbox), a genome-scale metabolic model of Listeria monocytogenes. It holds 16 reactions and 30 genes.

- beta-D-glucose 6-phosphate + NADP+ <=> 6-phospho-D-glucono-1,5-lactone + H+ + NADPH in the cytosol. beta-D-Glucose-6-phosphateNADP+ 1-oxoreductase (EC 1.1.1.363, 1.1.1.49), encoded by 879088.6.peg.1997.
- D-Glucose 6-phosphate + NADP+ <=> 6-phospho-D-glucono-1,5-lactone + H+ + NADPH in the cytosol. Glucose 6-Phosphate Dehydrogenase (EC 1.1.1.363, 1.1.1.49), encoded by 879088.6.peg.1997.
- 6-phospho-D-glucono-1,5-lactone + H2O => 6-Phospho-D-gluconate + H+ in the cytosol. 6-Phosphogluconolactonase (EC 3.1.1.31), encoded by 879088.6.peg.588.
- 6-Phospho-D-gluconate + NADP+ => CO2 + NADPH + D-ribulose 5-phosphate(2-) in the cytosol. Phosphogluconate Dehydrogenase (EC 1.1.1.351, 1.1.1.44), encoded by 879088.6.peg.1398.
- D-ribulose 5-phosphate(2-) <=> D-xylulose 5-phosphate(2-) in the cytosol. Ribulose 5-Phosphate 3-Epimerase (EC 5.1.3.1), encoded by 879088.6.peg.1843 or 879088.6.peg.2676 or 879088.6.peg.536 or 879088.6.peg.530 or 879088.6.peg.2674.
- alpha-D-Ribose 5-phosphate + D-xylulose 5-phosphate(2-) <=> Glyceraldehyde 3-phosphate + Sedoheptulose 7-phosphate in the cytosol. Transketolase (EC 2.2.1.1), encoded by (879088.6.peg.1058 and 879088.6.peg.1059) or 879088.6.peg.1326 or 879088.6.peg.2675 or 879088.6.peg.363.
- 2-deoxy-D-ribose 5-phosphate(2-) <=> acetaldehyde + Glyceraldehyde 3-phosphate in the cytosol. 2-Deoxy-D-ribose-5-phosphate acetaldehyde-lyase, encoded by 879088.6.peg.2014.
- Glyceraldehyde 3-phosphate + Sedoheptulose 7-phosphate <=> D-Erythrose 4-phosphate + D-Fructose 6-phosphate in the cytosol. Transaldolase (EC 2.2.1.2), encoded by 879088.6.peg.2765 or 879088.6.peg.364 or 879088.6.peg.531 or 879088.6.peg.674.
- Sedoheptulose 1,7-bisphosphate <=> Dihydroxyacetone phosphate + D-Erythrose 4-phosphate in the cytosol. Sedoheptulose 1,7-bisphosphate D-glyceraldehyde-3-phosphate-lyase (EC 4.1.2, 4.1.2.13), encoded by 879088.6.peg.2164 or 879088.6.peg.2564.
- D-Erythrose 4-phosphate + D-xylulose 5-phosphate(2-) <=> D-Fructose 6-phosphate + Glyceraldehyde 3-phosphate in the cytosol. Transketolase (EC 2.2.1.1), encoded by (879088.6.peg.1058 and 879088.6.peg.1059) or 879088.6.peg.1326 or 879088.6.peg.2675 or 879088.6.peg.363.
- ATP + Sedoheptulose 7-phosphate => ADP + H+ + Sedoheptulose 1,7-bisphosphate in the cytosol. ATPSedoheptulose 7-phosphate 1-phosphotransferase (EC 2.7.1, 2.7.1.11), encoded by 879088.6.peg.1593.
- alpha-D-Ribose 5-phosphate <=> D-ribulose 5-phosphate(2-) in the cytosol. Ribose-5-Phosphate Isomerase (EC 5.3.1.6), encoded by 879088.6.peg.1000 or 879088.6.peg.2677 or 879088.6.peg.2689 or 879088.6.peg.366 or 879088.6.peg.529.
- ATP + D-gluconate => 6-Phospho-D-gluconate + ADP + H+ in the cytosol. gluconokinase (EC 2.7.1.12), encoded by 879088.6.peg.2726.
- alpha-D-Ribose 1-phosphate <=> alpha-D-Ribose 5-phosphate in the cytosol. Phosphopentomutase (EC 5.4.2, 5.4.2.2, 5.4.2.7), encoded by 879088.6.peg.1980.
- ATP + alpha-D-Ribose 5-phosphate <=> AMP + H+ + 5-Phospho-alpha-D-ribose 1-diphosphate in the cytosol. Phosphoribosylpyrophosphate Synthetase (EC 2.7.6.1), encoded by 879088.6.peg.214 or 879088.6.peg.540.
- 2-Deoxy-D-ribose 1-phosphate <=> 2-deoxy-D-ribose 5-phosphate(2-) in the cytosol. 2-Deoxy-D-Ribose 1-Phosphate 1, 5-Phosphomutase Ec:5.4.2.7, encoded by 879088.6.peg.1980.

Genes: 879088.6.peg.2014, 879088.6.peg.2164, 879088.6.peg.2564, 879088.6.peg.1997, 879088.6.peg.1398, 879088.6.peg.2726, 879088.6.peg.1593, 879088.6.peg.588, 879088.6.peg.1980, 879088.6.peg.214, 879088.6.peg.540, 879088.6.peg.1843, 879088.6.peg.2676, 879088.6.peg.536, 879088.6.peg.530, 879088.6.peg.2674, 879088.6.peg.1000, 879088.6.peg.2677, 879088.6.peg.2689, 879088.6.peg.366, 879088.6.peg.529, 879088.6.peg.2765, 879088.6.peg.364, 879088.6.peg.531, 879088.6.peg.674, 879088.6.peg.1058, 879088.6.peg.1059, 879088.6.peg.1326, 879088.6.peg.2675, 879088.6.peg.363